A KEGG organism pathway
Organism: Comamonas terrigena (Prokaryotes > Bacteria > Betaproteobacteria > Comamonas)
Projected from a reference pathway through KEGG orthologs, so not all of it need apply to this organism.
Only part of this genome's gene assignments is listed here.

Reaction sequence 1
1) Pyruvate => (S)-2-Acetolactate. (S)-2-Acetolactate + CO2 <=> 2 Pyruvate (R00226, EC 2.2.1.6). Catalysed by acetolactate synthase I/II/III large subunit: CT3_11850, ilvI (CT3_14050), CT3_19150; acetolactate synthase I/III small subunit: ilvH (CT3_14060).
2) (S)-2-Acetolactate <=> 3-Hydroxy-3-methyl-2-oxobutanoic acid (R05071, EC 1.1.1.86). Catalysed by ketol-acid reductoisomerase: ilvC (CT3_14070).
3) 3-Hydroxy-3-methyl-2-oxobutanoic acid => (R)-2,3-Dihydroxy-3-methylbutanoate. (R)-2,3-Dihydroxy-3-methylbutanoate + NADP+ <=> 3-Hydroxy-3-methyl-2-oxobutanoic acid + NADPH + H+ (R04440, EC 1.1.1.86). Catalysed by ketol-acid reductoisomerase: ilvC.
Alternative to steps 2-3: (S)-2-Acetolactate => (R)-2,3-Dihydroxy-3-methylbutanoate. (R)-2,3-Dihydroxy-3-methylbutanoate + NADP+ <=> (S)-2-Acetolactate + NADPH + H+ (R04439, EC 1.1.1.86). Catalysed by ketol-acid reductoisomerase: ilvC.
4) (R)-2,3-Dihydroxy-3-methylbutanoate => 3-Methyl-2-oxobutanoic acid. (R)-2,3-Dihydroxy-3-methylbutanoate <=> 3-Methyl-2-oxobutanoic acid + H2O (R04441, EC 4.2.1.9). Catalysed by dihydroxy-acid dehydratase: ilvD (CT3_14500).
5) 3-Methyl-2-oxobutanoic acid <=> L-Valine. L-Valine + 2-Oxoglutarate <=> 3-Methyl-2-oxobutanoic acid + L-Glutamate (R01214, EC 2.6.1.42). Catalysed by branched-chain amino acid aminotransferase: ilvE (CT3_01690).
6) New starting compound: 2-Oxobutanoate => (S)-2-Aceto-2-hydroxybutanoate. Pyruvate + 2-Oxobutanoate <=> (S)-2-Aceto-2-hydroxybutanoate + CO2 (R08648, EC 2.2.1.6). Catalysed by acetolactate synthase I/II/III large subunit: CT3_11850, ilvI, CT3_19150; acetolactate synthase I/III small subunit: ilvH.
7) (S)-2-Aceto-2-hydroxybutanoate <=> (R)-3-Hydroxy-3-methyl-2-oxopentanoate (R05069, EC 1.1.1.86). Catalysed by ketol-acid reductoisomerase: ilvC.
8) (R)-3-Hydroxy-3-methyl-2-oxopentanoate => (R)-2,3-Dihydroxy-3-methylpentanoate. (R)-2,3-Dihydroxy-3-methylpentanoate + NADP+ <=> (R)-3-Hydroxy-3-methyl-2-oxopentanoate + NADPH + H+ (R05068, EC 1.1.1.86). Catalysed by ketol-acid reductoisomerase: ilvC.
9) (R)-2,3-Dihydroxy-3-methylpentanoate => (S)-3-Methyl-2-oxopentanoic acid. (R)-2,3-Dihydroxy-3-methylpentanoate <=> (S)-3-Methyl-2-oxopentanoic acid + H2O (R05070, EC 4.2.1.9). Catalysed by dihydroxy-acid dehydratase: ilvD.
10) (S)-3-Methyl-2-oxopentanoic acid <=> L-Isoleucine. L-Isoleucine + 2-Oxoglutarate <=> (S)-3-Methyl-2-oxopentanoic acid + L-Glutamate (R02199, EC 2.6.1.42). Catalysed by branched-chain amino acid aminotransferase: ilvE.

Reaction sequence 2
1) L-Aspartate => 4-Phospho-L-aspartate. ATP + L-Aspartate <=> ADP + 4-Phospho-L-aspartate (R00480, EC 2.7.2.4). Catalysed by aspartate kinase: ask (CT3_13050).
2) 4-Phospho-L-aspartate => L-Aspartate 4-semialdehyde. L-Aspartate 4-semialdehyde + Orthophosphate + NADP+ <=> 4-Phospho-L-aspartate + NADPH + H+ (R02291, EC 1.2.1.11). Catalysed by aspartate-semialdehyde dehydrogenase: asd-1 (CT3_33800).
3) L-Aspartate 4-semialdehyde => (2S,4S)-4-Hydroxy-2,3,4,5-tetrahydrodipicolinate. L-Aspartate 4-semialdehyde + Pyruvate <=> (2S,4S)-4-Hydroxy-2,3,4,5-tetrahydrodipicolinate + H2O (R10147, EC 4.3.3.7). Catalysed by 4-hydroxy-tetrahydrodipicolinate synthase: dapA (CT3_11610).
4) (2S,4S)-4-Hydroxy-2,3,4,5-tetrahydrodipicolinate => 2,3,4,5-Tetrahydrodipicolinate. 2,3,4,5-Tetrahydrodipicolinate + NAD+ + H2O <=> (2S,4S)-4-Hydroxy-2,3,4,5-tetrahydrodipicolinate + NADH + H+ (R04198, EC 1.17.1.8). Catalysed by 4-hydroxy-tetrahydrodipicolinate reductase: dapB (CT3_39820). Alternatively: 2,3,4,5-Tetrahydrodipicolinate + NADP+ + H2O <=> (2S,4S)-4-Hydroxy-2,3,4,5-tetrahydrodipicolinate + NADPH + H+ (R04199, EC 1.17.1.8). Catalysed by 4-hydroxy-tetrahydrodipicolinate reductase: dapB.
5) 2,3,4,5-Tetrahydrodipicolinate => N-Succinyl-2-L-amino-6-oxoheptanedioate. Succinyl-CoA + 2,3,4,5-Tetrahydrodipicolinate + H2O <=> CoA + N-Succinyl-2-L-amino-6-oxoheptanedioate (R04365, EC 2.3.1.117). Catalysed by 2,3,4,5-tetrahydropyridine-2,6-dicarboxylate N-succinyltransferase: dapD (CT3_19850).
6) N-Succinyl-2-L-amino-6-oxoheptanedioate => N-Succinyl-LL-2,6-diaminoheptanedioate. N-Succinyl-LL-2,6-diaminoheptanedioate + 2-Oxoglutarate <=> N-Succinyl-2-L-amino-6-oxoheptanedioate + L-Glutamate (R04475, EC 2.6.1.17). Catalysed by acetylornithine/N-succinyldiaminopimelate aminotransferase: argD (CT3_32160); N-succinyldiaminopimelate aminotransferase: CT3_19860.
7) N-Succinyl-LL-2,6-diaminoheptanedioate => LL-2,6-Diaminoheptanedioate. N-Succinyl-LL-2,6-diaminoheptanedioate + H2O <=> Succinate + LL-2,6-Diaminoheptanedioate (R02734, EC 3.5.1.18). Catalysed by succinyl-diaminopimelate desuccinylase: dapE (CT3_19830).
8) LL-2,6-Diaminoheptanedioate <=> meso-2,6-Diaminoheptanedioate (R02735, EC 5.1.1.7). Catalysed by diaminopimelate epimerase: dapF (CT3_35650).
9) meso-2,6-Diaminoheptanedioate => L-Lysine. meso-2,6-Diaminoheptanedioate <=> L-Lysine + CO2 (R00451, EC 4.1.1.20). Catalysed by diaminopimelate decarboxylase: lysA (CT3_10060).

Reaction sequence 3
1) Phosphoenolpyruvate + D-Erythrose 4-phosphate => 2-Dehydro-3-deoxy-D-arabino-heptonate 7-phosphate. Phosphoenolpyruvate + D-Erythrose 4-phosphate + H2O <=> 2-Dehydro-3-deoxy-D-arabino-heptonate 7-phosphate + Orthophosphate (R01826, EC 2.5.1.54). Catalysed by 3-deoxy-7-phosphoheptulonate synthase: aroG_1 (CT3_35290), aroG_2 (CT3_39360).
2) 2-Dehydro-3-deoxy-D-arabino-heptonate 7-phosphate => 3-Dehydroquinate. 2-Dehydro-3-deoxy-D-arabino-heptonate 7-phosphate <=> 3-Dehydroquinate + Orthophosphate (R03083, EC 4.2.3.4). Catalysed by 3-dehydroquinate synthase: aroB (CT3_06440).
3) 3-Dehydroquinate => 3-Dehydroshikimate. 3-Dehydroquinate <=> 3-Dehydroshikimate + H2O (R03084, EC 4.2.1.10). Catalysed by 3-dehydroquinate dehydratase II: aroQ (CT3_12840).
4) 3-Dehydroshikimate => Shikimate. Shikimate + NADP+ <=> 3-Dehydroshikimate + NADPH + H+ (R02413, EC 1.1.1.25). Catalysed by shikimate dehydrogenase: aroE (CT3_35360).
5) Shikimate => Shikimate 3-phosphate. ATP + Shikimate <=> ADP + Shikimate 3-phosphate (R02412, EC 2.7.1.71). Catalysed by shikimate kinase: aroK (CT3_35060).
6) Shikimate 3-phosphate => 5-O-(1-Carboxyvinyl)-3-phosphoshikimate. Phosphoenolpyruvate + Shikimate 3-phosphate <=> Orthophosphate + 5-O-(1-Carboxyvinyl)-3-phosphoshikimate (R03460, EC 2.5.1.19). Catalysed by 3-phosphoshikimate 1-carboxyvinyltransferase: CT3_18470.
7) 5-O-(1-Carboxyvinyl)-3-phosphoshikimate => Chorismate. 5-O-(1-Carboxyvinyl)-3-phosphoshikimate <=> Chorismate + Orthophosphate (R01714, EC 4.2.3.5). Catalysed by chorismate synthase: aroC (CT3_29910).

Reaction sequence 4 (genes listed for only part of it)
1) 5-Phospho-alpha-D-ribose 1-diphosphate => 1-(5-Phospho-D-ribosyl)-ATP. 1-(5-Phospho-D-ribosyl)-ATP + Diphosphate <=> ATP + 5-Phospho-alpha-D-ribose 1-diphosphate (R01071, EC 2.4.2.17). Catalysed by ATP phosphoribosyltransferase: hisG (CT3_06750); ATP phosphoribosyltransferase regulatory subunit: hisZ (CT3_30240).
2) 1-(5-Phospho-D-ribosyl)-ATP => Phosphoribosyl-AMP. 1-(5-Phospho-D-ribosyl)-ATP + H2O <=> Phosphoribosyl-AMP + Diphosphate (R04035, EC 3.6.1.31). Catalysed by phosphoribosyl-ATP pyrophosphohydrolase: hisE (CT3_06990).
3) Phosphoribosyl-AMP => 5-(5-Phospho-D-ribosylaminoformimino)-1-(5-phosphoribosyl)-imidazole-4-carboxamide. Phosphoribosyl-AMP + H2O <=> 5-(5-Phospho-D-ribosylaminoformimino)-1-(5-phosphoribosyl)-imidazole-4-carboxamide (R04037, EC 3.5.4.19). Catalysed by phosphoribosyl-AMP cyclohydrolase: hisI (CT3_06980).
4) 5-(5-Phospho-D-ribosylaminoformimino)-1-(5-phosphoribosyl)-imidazole-4-carboxamide <=> N-(5'-Phospho-D-1'-ribulosylformimino)-5-amino-1-(5''-phospho-D-ribosyl)-4-imidazolecarboxamide (R04640, EC 5.3.1.16). Catalysed by phosphoribosylformimino-5-aminoimidazole carboxamide ribotide isomerase: hisA (CT3_06850).
5) N-(5'-Phospho-D-1'-ribulosylformimino)-5-amino-1-(5''-phospho-D-ribosyl)-4-imidazolecarboxamide => D-erythro-1-(Imidazol-4-yl)glycerol 3-phosphate. N-(5'-Phospho-D-1'-ribulosylformimino)-5-amino-1-(5''-phospho-D-ribosyl)-4-imidazolecarboxamide + L-Glutamine <=> D-erythro-1-(Imidazol-4-yl)glycerol 3-phosphate + 1-(5'-Phosphoribosyl)-5-amino-4-imidazolecarboxamide + L-Glutamate (R04558, EC 4.3.2.10). Catalysed by imidazole glycerol-phosphate synthase subunit HisF: hisF (CT3_06970); imidazole glycerol-phosphate synthase subunit HisH: hisH (CT3_06840).
6) D-erythro-1-(Imidazol-4-yl)glycerol 3-phosphate => 3-(Imidazol-4-yl)-2-oxopropyl phosphate. D-erythro-1-(Imidazol-4-yl)glycerol 3-phosphate <=> 3-(Imidazol-4-yl)-2-oxopropyl phosphate + H2O (R03457, EC 4.2.1.19). Catalysed by imidazoleglycerol-phosphate dehydratase: hisB (CT3_06830).
7) 3-(Imidazol-4-yl)-2-oxopropyl phosphate => L-Histidinol phosphate. L-Histidinol phosphate + 2-Oxoglutarate <=> 3-(Imidazol-4-yl)-2-oxopropyl phosphate + L-Glutamate (R03243, EC 2.6.1.9). Catalysed by histidinol-phosphate aminotransferase: hisC (CT3_00760), hisC2 (CT3_06820), CT3_29650.
8) L-Histidinol phosphate => L-Histidinol. Reaction R03013.
9) L-Histidinol => L-Histidinal. L-Histidinol + NAD+ <=> L-Histidinal + NADH + H+ (R03012, EC 1.1.1.23). Catalysed by histidinol dehydrogenase: hisD (CT3_06760).
10) L-Histidinal => L-Histidine. L-Histidinal + H2O + NAD+ <=> L-Histidine + NADH + H+ (R01163, EC 1.1.1.23). Catalysed by histidinol dehydrogenase: hisD.

Reaction sequence 5
1) Chorismate => Anthranilate. Chorismate + Ammonia <=> Anthranilate + Pyruvate + H2O (R00985, EC 4.1.3.27). Catalysed by anthranilate synthase component I: trpE (CT3_38880); anthranilate synthase component II: trpG (CT3_38860). Alternatively: Chorismate + L-Glutamine <=> Anthranilate + Pyruvate + L-Glutamate (R00986, EC 4.1.3.27). Catalysed by anthranilate synthase component I: trpE; anthranilate synthase component II: trpG.
2) Anthranilate => N-(5-Phospho-D-ribosyl)anthranilate. N-(5-Phospho-D-ribosyl)anthranilate + Diphosphate <=> Anthranilate + 5-Phospho-alpha-D-ribose 1-diphosphate (R01073, EC 2.4.2.18). Catalysed by anthranilate phosphoribosyltransferase: trpD (CT3_38850).
3) N-(5-Phospho-D-ribosyl)anthranilate <=> 1-(2-Carboxyphenylamino)-1-deoxy-D-ribulose 5-phosphate (R03509, EC 5.3.1.24). Catalysed by phosphoribosylanthranilate isomerase: trpF (CT3_33830).
4) 1-(2-Carboxyphenylamino)-1-deoxy-D-ribulose 5-phosphate => Indoleglycerol phosphate. 1-(2-Carboxyphenylamino)-1-deoxy-D-ribulose 5-phosphate <=> Indoleglycerol phosphate + CO2 + H2O (R03508, EC 4.1.1.48). Catalysed by indole-3-glycerol phosphate synthase: trpC (CT3_38830).
5) Indoleglycerol phosphate => L-Tryptophan. L-Serine + Indoleglycerol phosphate <=> L-Tryptophan + D-Glyceraldehyde 3-phosphate + H2O (R02722, EC 4.2.1.20). Catalysed by tryptophan synthase alpha chain: trpA (CT3_33850); tryptophan synthase beta chain: trpB2 (CT3_19370), trpB (CT3_33840).

Reaction sequence 6
1) Glycerone phosphate <=> D-Glyceraldehyde 3-phosphate. D-Glyceraldehyde 3-phosphate <=> Glycerone phosphate (R01015, EC 5.3.1.1). Catalysed by triosephosphate isomerase (TIM): tpiA (CT3_10700).
2) D-Glyceraldehyde 3-phosphate <=> 3-Phospho-D-glyceroyl phosphate. D-Glyceraldehyde 3-phosphate + Orthophosphate + NAD+ <=> 3-Phospho-D-glyceroyl phosphate + NADH + H+ (R01061, EC 1.2.1.12). Catalysed by glyceraldehyde 3-phosphate dehydrogenase (phosphorylating): gapA (CT3_40120).
3) 3-Phospho-D-glyceroyl phosphate <=> 3-Phospho-D-glycerate. ATP + 3-Phospho-D-glycerate <=> ADP + 3-Phospho-D-glyceroyl phosphate (R01512, EC 2.7.2.3). Catalysed by phosphoglycerate kinase: pgk (CT3_40810).
4) 3-Phospho-D-glycerate <=> 2-Phospho-D-glycerate. 2-Phospho-D-glycerate <=> 3-Phospho-D-glycerate (R01518, EC 5.4.2.11). Catalysed by 2,3-bisphosphoglycerate-dependent phosphoglycerate mutase: gpmA (CT3_10000); 2,3-bisphosphoglycerate-dependent phosphoglycerate mutase: CT3_37150.
5) 2-Phospho-D-glycerate <=> Phosphoenolpyruvate. 2-Phospho-D-glycerate <=> Phosphoenolpyruvate + H2O (R00658, EC 4.2.1.11). Catalysed by enolase 1/2/3: eno (CT3_12130).
6) Phosphoenolpyruvate => Pyruvate. ATP + Pyruvate <=> ADP + Phosphoenolpyruvate (R00200, EC 2.7.1.40). Catalysed by pyruvate kinase: pyk (CT3_40060).

Reaction sequence 7
1) L-Aspartate => 4-Phospho-L-aspartate. Reaction R00480 (ask), as in step 1 of reaction sequence 2.
2) 4-Phospho-L-aspartate => L-Aspartate 4-semialdehyde. Reaction R02291 (asd-1), as in step 2 of reaction sequence 2.
3) L-Aspartate 4-semialdehyde => L-Homoserine. L-Homoserine + NAD+ <=> L-Aspartate 4-semialdehyde + NADH + H+ (R01773, EC 1.1.1.3). Catalysed by homoserine dehydrogenase: hom (CT3_33620). Alternatively: L-Homoserine + NADP+ <=> L-Aspartate 4-semialdehyde + NADPH + H+ (R01775, EC 1.1.1.3). Catalysed by homoserine dehydrogenase: hom.
4) L-Homoserine => O-Phospho-L-homoserine. ATP + L-Homoserine <=> ADP + O-Phospho-L-homoserine (R01771, EC 2.7.1.39). Catalysed by homoserine kinase type II: thrB (CT3_34690).
5) O-Phospho-L-homoserine => L-Threonine. O-Phospho-L-homoserine + H2O <=> L-Threonine + Orthophosphate (R01466, EC 4.2.3.1). Catalysed by threonine synthase: thrC (CT3_33610).

Reaction sequence 8
1) L-Glutamate => N-Acetyl-L-glutamate. Acetyl-CoA + L-Glutamate <=> CoA + N-Acetyl-L-glutamate (R00259, EC 2.3.1.1). Catalysed by glutamate N-acetyltransferase / amino-acid N-acetyltransferase: argJ (CT3_07180); amino-acid N-acetyltransferase: argA (CT3_23900).
2) N-Acetyl-L-glutamate => N-Acetyl-L-glutamate 5-phosphate. ATP + N-Acetyl-L-glutamate <=> ADP + N-Acetyl-L-glutamate 5-phosphate (R02649, EC 2.7.2.8). Catalysed by acetylglutamate kinase: argB (CT3_36450).
3) N-Acetyl-L-glutamate 5-phosphate => N-Acetyl-L-glutamate 5-semialdehyde. N-Acetyl-L-glutamate 5-semialdehyde + Orthophosphate + NADP+ <=> N-Acetyl-L-glutamate 5-phosphate + NADPH + H+ (R03443, EC 1.2.1.38). Catalysed by N-acetyl-gamma-glutamyl-phosphate reductase: argC2 (CT3_40450).
4) N-Acetyl-L-glutamate 5-semialdehyde => N-Acetylornithine. N-Acetylornithine + 2-Oxoglutarate <=> N-Acetyl-L-glutamate 5-semialdehyde + L-Glutamate (R02283, EC 2.6.1.11). Catalysed by acetylornithine/N-succinyldiaminopimelate aminotransferase: argD.
5) N-Acetylornithine => L-Ornithine. N-Acetylornithine + L-Glutamate <=> L-Ornithine + N-Acetyl-L-glutamate (R02282, EC 2.3.1.35). Catalysed by glutamate N-acetyltransferase / amino-acid N-acetyltransferase: argJ.

Reaction sequence 9
1) D-Fructose 6-phosphate + D-Glyceraldehyde 3-phosphate <=> D-Erythrose 4-phosphate + D-Xylulose 5-phosphate (R01067, EC 2.2.1.1). Catalysed by transketolase: tktA (CT3_40110).
2) D-Erythrose 4-phosphate + D-Fructose 6-phosphate <=> Sedoheptulose 7-phosphate + D-Glyceraldehyde 3-phosphate. Sedoheptulose 7-phosphate + D-Glyceraldehyde 3-phosphate <=> D-Erythrose 4-phosphate + D-Fructose 6-phosphate (R08575, EC 2.2.1.2). Catalysed by transaldolase: tal (CT3_06160).
3) Sedoheptulose 7-phosphate + D-Glyceraldehyde 3-phosphate <=> D-Ribose 5-phosphate + D-Xylulose 5-phosphate (R01641, EC 2.2.1.1). Catalysed by transketolase: tktA.
4) D-Xylulose 5-phosphate <=> D-Ribulose 5-phosphate. D-Ribulose 5-phosphate <=> D-Xylulose 5-phosphate (R01529, EC 5.1.3.1). Catalysed by ribulose-phosphate 3-epimerase: rpe (CT3_38900).
5) D-Ribulose 5-phosphate <=> D-Ribose 5-phosphate. D-Ribose 5-phosphate <=> D-Ribulose 5-phosphate (R01056, EC 5.3.1.6). Catalysed by ribose 5-phosphate isomerase A: rpiA (CT3_21880).

Reaction sequence 10
1) Chorismate <=> Prephenate (R01715, EC 5.4.99.5). Catalysed by chorismate mutase / prephenate dehydratase: pheA (CT3_18490).
2) Prephenate => Phenylpyruvate. Prephenate <=> Phenylpyruvate + H2O + CO2 (R01373, EC 4.2.1.51). Catalysed by chorismate mutase / prephenate dehydratase: pheA.
3) Phenylpyruvate => L-Phenylalanine. L-Phenylalanine + 2-Oxoglutarate <=> Phenylpyruvate + L-Glutamate (R00694, EC 2.6.1.57, 2.6.1.9). Catalysed by histidinol-phosphate aminotransferase: hisC, hisC2, CT3_29650; aromatic-amino-acid transaminase: tyrB-2 (CT3_18890).

Reaction sequence 11
1) Chorismate => Prephenate. Reaction R01715 (pheA), as in step 1 of reaction sequence 10.
2) Prephenate => 3-(4-Hydroxyphenyl)pyruvate. Prephenate + NAD+ <=> 3-(4-Hydroxyphenyl)pyruvate + CO2 + NADH + H+ (R01728, EC 1.3.1.12). Catalysed by prephenate dehydrogenase: tyrA (CT3_18480).
3) 3-(4-Hydroxyphenyl)pyruvate => L-Tyrosine. L-Tyrosine + 2-Oxoglutarate <=> 3-(4-Hydroxyphenyl)pyruvate + L-Glutamate (R00734, EC 2.6.1.57, 2.6.1.9). Catalysed by histidinol-phosphate aminotransferase: hisC, hisC2, CT3_29650; aromatic-amino-acid transaminase: tyrB-2.

Reaction sequence 12
1) Oxaloacetate + Acetyl-CoA => Citrate. Citrate + CoA <=> Acetyl-CoA + H2O + Oxaloacetate (R00351, EC 2.3.3.1, 2.3.3.5). Catalysed by citrate synthase: gltA (CT3_11460); 2-methylcitrate synthase: prpC (CT3_15570).
2) Citrate => Isocitrate. Citrate <=> cis-Aconitate + H2O (R01325, EC 4.2.1.3). Catalysed by aconitate hydratase 2 / 2-methylisocitrate dehydratase: acnB (CT3_11570); aconitate hydratase A / 2-methylisocitrate dehydratase: acnA (CT3_11580). Then: Isocitrate <=> cis-Aconitate + H2O (R01900, EC 4.2.1.3). Catalysed by aconitate hydratase 2 / 2-methylisocitrate dehydratase: acnB; aconitate hydratase A / 2-methylisocitrate dehydratase: acnA. Alternatively: Citrate <=> Isocitrate (R01324, EC 4.2.1.3). Catalysed by aconitate hydratase 2 / 2-methylisocitrate dehydratase: acnB; aconitate hydratase A / 2-methylisocitrate dehydratase: acnA.
3) Isocitrate => 2-Oxoglutarate. Isocitrate + NADP+ <=> Oxalosuccinate + NADPH + H+ (R01899, EC 1.1.1.42). Catalysed by isocitrate dehydrogenase: icd (CT3_20720), icdA (CT3_20830). Then: Oxalosuccinate <=> 2-Oxoglutarate + CO2 (R00268, EC 1.1.1.42). Catalysed by isocitrate dehydrogenase: icd, icdA. Alternatively: Isocitrate + NADP+ <=> 2-Oxoglutarate + CO2 + NADPH + H+ (R00267, EC 1.1.1.42). Catalysed by isocitrate dehydrogenase: icd, icdA.

Reaction sequence 13
1) L-Glutamate => L-Glutamyl 5-phosphate. ATP + L-Glutamate <=> ADP + L-Glutamyl 5-phosphate (R00239, EC 2.7.2.11). Catalysed by glutamate 5-kinase: proB (CT3_07290).
2) L-Glutamyl 5-phosphate => L-Glutamate 5-semialdehyde. L-Glutamate 5-semialdehyde + Orthophosphate + NADP+ <=> L-Glutamyl 5-phosphate + NADPH + H+ (R03313, EC 1.2.1.41). Catalysed by glutamate-5-semialdehyde dehydrogenase: proA (CT3_39740).
3) L-Glutamate 5-semialdehyde => (S)-1-Pyrroline-5-carboxylate. L-Glutamate 5-semialdehyde <=> (S)-1-Pyrroline-5-carboxylate + H2O (R03314). Non-enzymatic.
4) (S)-1-Pyrroline-5-carboxylate => L-Proline. L-Proline + NADP+ <=> (S)-1-Pyrroline-5-carboxylate + NADPH + H+ (R01251, EC 1.5.1.2). Catalysed by pyrroline-5-carboxylate reductase: proC (CT3_38660).

Reaction sequence 14
1) Carbamoyl phosphate + L-Ornithine => L-Citrulline. Carbamoyl phosphate + L-Ornithine <=> Orthophosphate + L-Citrulline (R01398, EC 2.1.3.3). Catalysed by ornithine carbamoyltransferase: argF (CT3_32170).
2) L-Citrulline + L-Aspartate => N-(L-Arginino)succinate. ATP + L-Citrulline + L-Aspartate <=> AMP + Diphosphate + N-(L-Arginino)succinate (R01954, EC 6.3.4.5). Catalysed by argininosuccinate synthase: argG (CT3_26710).
3) N-(L-Arginino)succinate => L-Arginine + Fumarate. N-(L-Arginino)succinate <=> Fumarate + L-Arginine (R01086, EC 4.3.2.1). Catalysed by argininosuccinate lyase: argH (CT3_34600).

Reaction sequence 15
1) L-Serine => O-Acetyl-L-serine. L-Serine + Acetyl-CoA <=> O-Acetyl-L-serine + CoA (R00586, EC 2.3.1.30). Catalysed by serine O-acetyltransferase: cysE (CT3_11350), CT3_33940.
2) O-Acetyl-L-serine + Hydrogen sulfide => L-Cysteine. O-Acetyl-L-serine + Hydrogen sulfide <=> L-Cysteine + Acetate (R00897, EC 2.5.1.47). Catalysed by cysteine synthase: CT3_10950, cysK (CT3_35740).

Reaction sequence 16 (genes listed for only part of it)
1) L-Aspartate => 4-Phospho-L-aspartate. Reaction R00480 (ask), as in step 1 of reaction sequence 2.
2) 4-Phospho-L-aspartate => L-Aspartate 4-semialdehyde. Reaction R02291 (asd-1), as in step 2 of reaction sequence 2.
3) L-Aspartate 4-semialdehyde => L-Homoserine. Reaction R01773 (hom), as in step 3 of reaction sequence 7. Alternatively: Reaction R01775 (hom), as in step 3 of reaction sequence 7.
4) L-Homoserine => O-Succinyl-L-homoserine. Succinyl-CoA + L-Homoserine <=> CoA + O-Succinyl-L-homoserine (R01777, EC 2.3.1.46). Catalysed by homoserine O-acetyltransferase/O-succinyltransferase: metX (CT3_41410).
5) O-Succinyl-L-homoserine => L-Cystathionine. Reaction R03260.
6) From the product of step 3: L-Homoserine => O-Phospho-L-homoserine. Reaction R01771 (thrB), as in step 4 of reaction sequence 7.
7) O-Phospho-L-homoserine => L-Cystathionine. Reaction R13363.
8) L-Cystathionine => L-Homocysteine. L-Cystathionine + H2O <=> L-Homocysteine + Ammonia + Pyruvate (R01286, EC 4.4.1.13). Catalysed by cysteine-S-conjugate beta-lyase: metC (CT3_18990).
9) L-Homocysteine => L-Methionine. 5-Methyltetrahydrofolate + L-Homocysteine <=> Tetrahydrofolate + L-Methionine (R00946, EC 2.1.1.13). Catalysed by 5-methyltetrahydrofolate--homocysteine methyltransferase: metH2 (CT3_00780), metH1 (CT3_00980). Alternatively: 5-Methyltetrahydropteroyltri-L-glutamate + L-Homocysteine <=> Tetrahydropteroyltri-L-glutamate + L-Methionine (R04405, EC 2.1.1.14). Catalysed by 5-methyltetrahydropteroyltriglutamate--homocysteine methyltransferase: metE (CT3_15500).

Reaction sequence 17 (genes listed for only part of it)
1) Pyruvate => (R)-2-Methylmalate. Reaction R07399.
2) (R)-2-Methylmalate => 2-Methylmaleate. (R)-2-Methylmalate <=> 2-Methylmaleate + H2O (R03896, EC 4.2.1.35). Catalysed by 3-isopropylmalate/(R)-2-methylmalate dehydratase large subunit: leuC (CT3_33770); 3-isopropylmalate/(R)-2-methylmalate dehydratase small subunit: leuD (CT3_33780).
3) 2-Methylmaleate => D-erythro-3-Methylmalate. 2-Methylmaleate + H2O <=> D-erythro-3-Methylmalate (R03898, EC 4.2.1.35). Catalysed by 3-isopropylmalate/(R)-2-methylmalate dehydratase large subunit: leuC; 3-isopropylmalate/(R)-2-methylmalate dehydratase small subunit: leuD.
4) D-erythro-3-Methylmalate => 2-Oxobutanoate. 2-Oxobutanoate + CO2 + NADH + H+ <=> D-erythro-3-Methylmalate + NAD+ (R00994, EC 1.1.1.85). Catalysed by 3-isopropylmalate dehydrogenase: leuB (CT3_33790).

Reaction sequence 18 (genes listed for only part of it)
1) 3-Phospho-D-glycerate <=> 3-Phosphonooxypyruvate. Reaction R01513.
2) 3-Phosphonooxypyruvate <=> O-Phospho-L-serine. O-Phospho-L-serine + 2-Oxoglutarate <=> 3-Phosphonooxypyruvate + L-Glutamate (R04173, EC 2.6.1.52). Catalysed by phosphoserine aminotransferase: serC (CT3_18500).
3) O-Phospho-L-serine => L-Serine. O-Phospho-L-serine + H2O <=> L-Serine + Orthophosphate (R00582, EC 3.1.3.3). Catalysed by phosphoserine phosphatase: CT3_28650.

Reaction sequence 19 (genes listed for only part of it)
1) D-Ribulose 5-phosphate + Formaldehyde <=> D-arabino-Hex-3-ulose 6-phosphate. Reaction R05338.
2) D-arabino-Hex-3-ulose 6-phosphate <=> D-Fructose 6-phosphate. Reaction R05339.
3) D-Fructose 6-phosphate <=> D-Fructose 1,6-bisphosphate. ATP + D-Fructose 6-phosphate <=> ADP + D-Fructose 1,6-bisphosphate (R00756, EC 2.7.1.11). Catalysed by ATP-dependent phosphofructokinase / diphosphate-dependent phosphofructokinase: pfkA (CT3_34020).
4) D-Fructose 1,6-bisphosphate <=> D-Glyceraldehyde 3-phosphate. D-Fructose 1,6-bisphosphate <=> Glycerone phosphate + D-Glyceraldehyde 3-phosphate (R01068, EC 4.1.2.13). Catalysed by fructose-bisphosphate aldolase, class II: cbbA (CT3_40050).

Further reactions
L-Threonine => 2-Oxobutanoate. L-Threonine <=> 2-Oxobutanoate + Ammonia (R00996, EC 4.3.1.19). Catalysed by threonine dehydratase: tdcB (CT3_00670), ilvA (CT3_06110).
L-Methionine => S-Adenosyl-L-methionine. Orthophosphate + Diphosphate + S-Adenosyl-L-methionine <=> ATP + L-Methionine + H2O (R00177, EC 2.5.1.6). Catalysed by S-adenosylmethionine synthetase: metK (CT3_35200).
S-Adenosyl-L-homocysteine => S-Ribosyl-L-homocysteine. S-Adenosyl-L-homocysteine + H2O <=> S-Ribosyl-L-homocysteine + Adenine (R00194, EC 3.2.2.9). Catalysed by adenosylhomocysteine nucleosidase: CT3_40020.
L-Arginine => L-Ornithine + Urea. L-Arginine + H2O <=> L-Ornithine + Urea (R00551, EC 3.5.3.1). Catalysed by arginase: CT3_15100, CT3_25030.
Prephenate => L-Arogenate. Oxaloacetate + L-Arogenate <=> L-Aspartate + Prephenate (R01731, EC 2.6.1.57). Catalysed by aromatic-amino-acid transaminase: tyrB-2.
L-Arogenate => L-Phenylalanine. L-Arogenate <=> L-Phenylalanine + H2O + CO2 (R00691, EC 4.2.1.51). Catalysed by chorismate mutase / prephenate dehydratase: pheA.
D-Ribose 5-phosphate => 5-Phospho-alpha-D-ribose 1-diphosphate. ATP + D-Ribose 5-phosphate <=> AMP + 5-Phospho-alpha-D-ribose 1-diphosphate (R01049, EC 2.7.6.1). Catalysed by ribose-phosphate pyrophosphokinase: prs (CT3_07740).
3-Methyl-2-oxobutanoic acid => alpha-Isopropylmalate. alpha-Isopropylmalate + CoA <=> Acetyl-CoA + 3-Methyl-2-oxobutanoic acid + H2O (R01213, EC 2.3.3.13). Catalysed by 2-isopropylmalate synthase: leuA_1 (CT3_14090), leuA_2 (CT3_25810).
alpha-Isopropylmalate => (2R,3S)-3-Isopropylmalate. (2R,3S)-3-Isopropylmalate <=> alpha-Isopropylmalate (R10170, EC 4.2.1.33). Catalysed by 3-isopropylmalate/(R)-2-methylmalate dehydratase large subunit: leuC; 3-isopropylmalate/(R)-2-methylmalate dehydratase small subunit: leuD.
(2R,3S)-3-Isopropylmalate => 4-Methyl-2-oxopentanoate. (2R,3S)-3-Isopropylmalate + NAD+ <=> 4-Methyl-2-oxopentanoate + CO2 + NADH + H+ (R10052, EC 1.1.1.85). Catalysed by 3-isopropylmalate dehydrogenase: leuB.
L-Glutamate => L-Glutamine. ATP + L-Glutamate + Ammonia <=> ADP + Orthophosphate + L-Glutamine (R00253, EC 6.3.1.2). Catalysed by glutamine synthetase: glnA (CT3_30170).
L-Glutamine => L-Glutamate. 2 L-Glutamate + NADP+ <=> L-Glutamine + 2-Oxoglutarate + NADPH + H+ (R00114, EC 1.4.1.13). Catalysed by glutamate synthase (NADPH) large chain: glt1 (CT3_06590); glutamate synthase (NADPH) small chain: gltD (CT3_06600).
Glycine <=> L-Serine. 5,10-Methylenetetrahydrofolate + Glycine + H2O <=> Tetrahydrofolate + L-Serine (R00945, EC 2.1.2.1). Catalysed by glycine hydroxymethyltransferase: glyA1 (CT3_29880).
L-Serine => Pyruvate. L-Serine <=> Pyruvate + Ammonia (R00220, EC 4.3.1.17, 4.3.1.19). Catalysed by L-serine dehydratase: sdaA (CT3_29390); threonine dehydratase: tdcB, ilvA.
L-Ornithine => L-Proline. L-Ornithine <=> L-Proline + Ammonia (R00671, EC 4.3.1.12). Catalysed by ornithine cyclodeaminase: ocd1 (CT3_15090).
2-Oxoglutarate <=> L-Glutamate. L-Alanine + 2-Oxoglutarate <=> Pyruvate + L-Glutamate (R00258, EC 2.6.1.2). Catalysed by alanine-synthesizing transaminase: CT3_33630.
(S)-1-Pyrroline-5-carboxylate => L-Proline. L-Proline + NAD+ <=> (S)-1-Pyrroline-5-carboxylate + NADH + H+ (R01248, EC 1.5.1.2). Catalysed by pyrroline-5-carboxylate reductase: proC.
O-Phospho-L-serine => L-Cysteine. O-Phospho-L-serine + Hydrogen sulfide <=> L-Cysteine + Orthophosphate (R07274, EC 2.5.1.47). Catalysed by cysteine synthase: CT3_10950, cysK.
L-Phenylalanine => L-Tyrosine. Tetrahydrobiopterin + L-Phenylalanine + Oxygen <=> Dihydrobiopterin + L-Tyrosine + H2O (R01795, EC 1.14.16.1). Catalysed by phenylalanine-4-hydroxylase: phhA (CT3_36790).
O-Acetyl-L-serine => S-Sulfo-L-cysteine. O-Acetyl-L-serine + Thiosulfate <=> S-Sulfo-L-cysteine + Acetate (R03132, EC 2.5.1.144). Catalysed by S-sulfo-L-cysteine synthase (O-acetyl-L-serine-dependent): cysM (CT3_07910).
L-Histidinol => L-Histidine. L-Histidinol + 2 NAD+ + H2O <=> L-Histidine + 2 NADH + 2 H+ (R01158, EC 1.1.1.23). Catalysed by histidinol dehydrogenase: hisD.
L-Leucine <=> 4-Methyl-2-oxopentanoate. L-Leucine + 2-Oxoglutarate <=> 4-Methyl-2-oxopentanoate + L-Glutamate (R01090, EC 2.6.1.42). Catalysed by branched-chain amino acid aminotransferase: ilvE.

Name of this pathway: Biosynthesis of amino acids - Comamonas terrigena
KEGG pathway ctez01230
Class: Pathway map

This map presents a modular architecture of the biosynthesis pathways of twenty amino acids, which may be viewed as consisting of the core part and its extensions. The core part is the KEGG module for conversion of three-carbon compounds from glyceraldehyde-3P to pyruvate, together with the pathways around serine and glycine. This KEGG module is the most conserved one in the KEGG MODULE database and is found in almost all the completely sequenced genomes. The extensions are the pathways containing the reaction modules RM001, RM033, RM032, and RM002 for biosynthesis of branched-chain amino acids (left) and basic amino acids (bottom), and the pathways for biosynthesis of histidine and aromatic amino acids (top right). It is interesting to note that the so-called essential amino acids that cannot be synthesized in human and other organisms generally appear in these extensions. Furthermore, the bottom extension of basic amino acids appears to be most divergent containing multiple pathways for lysine biosynthesis and multiple gene sets for arginine biosynthesis.

Modules complete in this genome
Valine/isoleucine biosynthesis, pyruvate => valine / 2-oxobutanoate => isoleucine (M00019)
Cysteine biosynthesis, serine => cysteine (M00021)
Shikimate pathway, phosphoenolpyruvate + erythrose-4P => chorismate (M00022)
Tryptophan biosynthesis, chorismate => tryptophan (M00023)
Phenylalanine biosynthesis, chorismate => phenylpyruvate => phenylalanine (M00024)
Tyrosine biosynthesis, chorismate => HPP => tyrosine (M00025)
Histidine biosynthesis, PRPP => histidine (M00026)
Ornithine biosynthesis, glutamate => ornithine (M00028)
Citrate cycle, first carbon oxidation, oxaloacetate => 2-oxoglutarate (M00010)
Glycolysis, core module involving three-carbon compounds (M00002)
PRPP biosynthesis, ribose-5P => PRPP (M00005)
Pentose phosphate pathway, non-oxidative phase, fructose-6P => ribose-5P (M00007)
Proline biosynthesis, glutamate => proline (M00015)
Lysine biosynthesis, succinyl-DAP pathway, aspartate => lysine (M00016)
Threonine biosynthesis, aspartate => homoserine => threonine (M00018)
Isoleucine biosynthesis, threonine => 2-oxobutanoate => isoleucine (M00570)
Leucine biosynthesis, 2-oxoisovalerate => 2-oxoisocaproate (M00432)
Arginine biosynthesis, ornithine => arginine (M00844)
